One subsystem of Cecum.out.p_ctg.gfa.seq.fa.len.linear.fa.bin.852 (ParkinsonLab/ChickenGIT_modeling), a genome-scale metabolic model of an organism or community that the file does not name: 6 reactions and 3 genes.

reaction | equation | compartment | EC | gene rule | PMID
D-glucose-6-phosphate aldose-ketose-isomerase | D-glucose-6-phosphate ⇌ D-fructose-6-phosphate | cytosol | 5.3.1.9 | sequence_2_287094_285955 or sequence_5_150114_148786 | -
D-mannose-6-phosphate aldose-ketose-isomerase | D-mannose-6-phosphate ⇌ D-fructose-6-phosphate | cytosol | 5.3.1.8 | sequence_2_421100_422020 | -
beta-D-Glucose 6-phosphate ketol-isomerase | beta-D-Glucose 6-phosphate ⇌ D-fructose-6-phosphate | cytosol | 5.3.1.9 | sequence_2_287094_285955 or sequence_5_150114_148786 | -
alpha-D-Glucose 6-phosphate ketol-isomerase | D-glucose-6-phosphate ⇌ beta-D-Glucose 6-phosphate | cytosol | 5.3.1.9 | sequence_2_287094_285955 or sequence_5_150114_148786 | -
D-mannose-6-phosphate aldose-ketose-isomerase | D-mannose-6-phosphate ⇌ 6-O-phosphonato-beta-D-fructofuranose | cytosol | 5.3.1.8 | sequence_2_421100_422020 | -
alpha-D-Glucose 6-phosphate ketol-isomerase | 6-O-phosphonato-alpha-D-glucopyranose ⇌ 6-O-phosphonato-beta-D-fructofuranose | cytosol | 5.3.1.9 | sequence_2_287094_285955 or sequence_5_150114_148786 | -

Genes: sequence_2_287094_285955, sequence_5_150114_148786, sequence_2_421100_422020

Subsystem: 1,5-anhydrofructose degradation